One subsystem of KBase model GCF_001941805.1, a genome-scale metabolic model of Acinetobacter junii: 9 reactions and 7 genes.
The model file names no subsystems; reactions are grouped by the subsystem or pathway that their identifiers have in BiGG, VMH, KEGG or MetaCyc, so a group may be only a fragment of its pathway.

1. pyridoxine 5'-phosphate synthase, EC 2.6.99.2
   1-deoxy-D-xylulose5-phosphate + 3-Amino-2-oxopropyl phosphate → 2 H2O + Phosphate + H+ + Pyridoxine phosphate  (cytosol)
   Genes: BVL33_RS07105
   KEGG R05838

2. Pyridoxine 5-phosphate:oxygen oxidoreductase (deaminating), EC 1.4.3.5
   O2 + Pyridoxine phosphate → Pyridoxal phosphate + H2O2  (cytosol)
   Genes: BVL33_RS02230
   KEGG R00278

3. D-erythrose 4-phosphate:NAD+ oxidoreductase, EC 1.2.1.72
   H2O + NAD + D-Erythrose4-phosphate → NADH + 2 H+ + 4-Phosphoerythronate  (cytosol)
   Genes: BVL33_RS12200
   KEGG R01825

4. 4-phospho-D-erythronate:NAD+ 2-oxidoreductase, EC 1.1.1.290
   NAD + 4-Phosphoerythronate ⇌ NADH + H+ + 2-Oxo-3-hydroxy-4-phosphobutanoate  (cytosol)
   Genes: BVL33_RS13180
   KEGG R04210

5. O-Phospho-4-hydroxy-L-threonine:2-oxoglutarate aminotransferase, EC 2.6.1.52
   2-Oxoglutarate + 4-(Phosphonooxy)-threonine ⇌ L-Glutamate + 2-Oxo-3-hydroxy-4-phosphobutanoate  (cytosol)
   Genes: BVL33_RS06760
   KEGG R05085

6. Pyridoxamine-5'-phosphate:oxygen oxidoreductase (deaminating), EC 1.4.3.5
   H2O + O2 + Pyridoxamine phosphate → NH3 + Pyridoxal phosphate + H2O2  (cytosol)
   Genes: BVL33_RS02230
   KEGG R00277

7. NAD-dependent threonine 4-phosphate dehydrogenase, EC 1.1.1.262
   NAD + 4-(Phosphonooxy)-threonine ⇌ NADH + H+ + 2-Amino-3-oxo-4-phosphonooxybutyrate  (cytosol)
   Genes: BVL33_RS14835
   KEGG R05681

8. O-Phospho-4-hydroxy-L-threonine phospho-lyase (adding water), EC 4.2.3.1
   H2O + 4-(Phosphonooxy)-threonine → Phosphate + 4-Hydroxy-L-threonine  (cytosol)
   Genes: BVL33_RS16195
   KEGG R05086

9. Pyridoxal 5-phosphate synthase
   L-Glutamine + Glyceraldehyde3-phosphate + D-Ribulose5-phosphate → 3 H2O + Phosphate + Pyridoxal phosphate + L-Glutamate + H+  (cytosol)

Genes: BVL33_RS07105, BVL33_RS12200, BVL33_RS02230, BVL33_RS14835, BVL33_RS13180, BVL33_RS16195, BVL33_RS06760

Subsystem: Vitamin B6 metabolism